A KEGG organism pathway
Organism: Escherichia coli O157:H7 Sakai (EHEC) (Prokaryotes > Bacteria > Enterobacteria > Escherichia)
The steps and any description are KEGG's general ones. This genome's genes are matched to them by orthology.

Genes:
- fadD (ECs_2514): long-chain-fatty-acid--CoA ligase [K01897; EC 6.2.1.3]
- nudC (ECs_4919): NADH pyrophosphatase [K03426; EC 3.6.1.22]
- icd (ECs_1608): isocitrate dehydrogenase [K00031; EC 1.1.1.42]
- katE (ECs_2438): catalase HPII [K03781; EC 1.11.1.6]
- sodC_1 (ECs_1120): copper/zinc-superoxide dismutase [K04565; EC 1.15.1.1]
- ECs_1989: copper/zinc-superoxide dismutase [K04565; EC 1.15.1.1]
- sodC (ECs_2355): Cu-Zn family superoxide dismutase [K04565; EC 1.15.1.1]
- sodB (ECs_2365): Fe-Mn family superoxide dismutase [K04564; EC 1.15.1.1]
- sodA (ECs_4834): Fe-Mn family superoxide dismutase [K04564; EC 1.15.1.1]

This pathway is Peroxisome - Escherichia coli O157:H7 Sakai (EHEC).
KEGG pathway ecs04146
Class: Cellular Processes > Transport and catabolism
